Lactobacillus brevis strain TMW 1.2111 (Tjmoutinho/Lactobacillus): D-Glutamine and D-glutamate metabolism
Organism: Levilactobacillus brevis
3 reactions and 2 genes.
The model file names no subsystems; reactions are grouped by the subsystem or pathway that their identifiers have in BiGG, VMH, KEGG or MetaCyc, so a group may be only a fragment of its pathway.

- L-Glutamate <-> D-Glutamate in the cytosol. glutamate racemase (EC 5.1.1.3), encoded by 1580__SBML_DOTxSBML_DOT__peg_._1077.
- ATP + D-Glutamate + UDP-N-acetylmuramoyl-L-alanine -> ADP + Phosphate + H+ + UDP-N-acetylmuramoyl-L-alanyl-D-glutamate in the cytosol. UDP-N-acetylmuramoyl-L-alanine:D-glutamate ligase(ADP-forming) (EC 6.3.2.9), encoded by 1580__SBML_DOTxSBML_DOT__peg_._1704.
- ATP + L-Alanine + UDP-MurNAc -> ADP + Phosphate + H+ + UDP-N-acetylmuramoyl-L-alanine in the cytosol. UDP-N-acetylmuramate:L-alanine ligase (ADP-forming) (EC 6.3.2.8), no gene assigned.

Genes: 1580__SBML_DOTxSBML_DOT__peg_._1704, 1580__SBML_DOTxSBML_DOT__peg_._1077